test (mcpalumbo/fasttarget): Reactions with no subsystem
Organism: an organism or community that the file does not name
74 reactions and 51 genes.

- alpha-D-ribofuranose ⇌ beta-D-ribofuranose in the CCO-CYTOSOL. RXN-14904, no gene assigned.
- (R)-4'-phosphopantothenate + CTP + H+ → (R)-4'-phosphopantothenoyl-cytidylate + diphosphate in the CCO-CYTOSOL. RXN-22914, no gene assigned.
- (R)-4'-phosphopantothenoyl-cytidylate + L-cysteine → (R)-4'-phosphopantothenoyl-L-cysteine + CMP + 2 H+ in the CCO-CYTOSOL. RXN-22915, no gene assigned.
- (R)-lactate + H+ ⇌ (R)-lactic acid in the CCO-CYTOSOL. RXN-22604, no gene assigned.
- (S)-lactate + H+ → (S)-lactic acid in the CCO-CYTOSOL. RXN-22605, no gene assigned.
- 2 ATP → 2 diphosphate + cyclic di-3',5'-adenylate in the CCO-CYTOSOL. ATP:ATP adenylyltransferase (cyclizing) (EC 2.7.7.85), encoded by cdaM.
- aldehydo-D-ribose ⇌ D-ribofuranose in the CCO-CYTOSOL. RXN-14882, no gene assigned.
- aldehydo-D-ribose ⇌ D-ribopyranose in the CCO-CYTOSOL. RXN-14883, no gene assigned.
- S-adenosyl-L-methionine ⇌ (R)-S-adenosyl-L-methionine in the CCO-CYTOSOL. RXN-20459, no gene assigned.
- a 5S rRNA precursor + 2 H2O → a mature 5S-rRNA + 2 a double-stranded oligonucleotide in the CCO-CYTOSOL. 3.1.26.8-RXN, encoded by rnmV.
- a double-stranded oligonucleotide + H2O → a nucleoside 5'-monophosphate in the CCO-CYTOSOL. 3.1.13.3-RXN, encoded by MPN_RS03155 or MPN_RS00805.
- a 7,8-dihydro-8-oxoguanine in DNA + H2O → 7,8-dihydro-8-oxoguanine + a 5'-phospho-[DNA] + a [DNA]-nucleotide-3'-phosphate + 4-oxo-2-pentenal + 2 H+ in the CCO-CYTOSOL. RXN-18435 (EC 3.2.2.23), encoded by mutM.
- a [DNA ligase]-N6-(5'-adenylyl)-L-lysine + a 5'-phospho-[DNA] + 2 H+ → an adenosine-5'-diphospho-5'-[DNA] + a [DNA ligase]-L-lysine in the CCO-CYTOSOL. RXN-17918, encoded by ligA.
- an adenosine-5'-diphospho-5'-[DNA] + a [DNA]-3'-hydroxyl → a deoxyribonucleic acid + AMP + H+ in the CCO-CYTOSOL. RXN-17919, encoded by ligA.
- a 2'-deoxyribonucleoside 5'-triphosphate + a deoxyribonucleic acid → a deoxyribonucleic acid + 2 phosphate in the CCO-CYTOSOL. RXN-20927 (EC 2.7.7.7), encoded by dnaN or MPN_RS00035 or polC or MPN_RS02130 or MPN_RS02535 or MPN_RS03095 or dnaX.
- a deoxyribonucleic acid + H2O → a 2'-deoxyribonucleoside 5'-monophosphate in the CCO-CYTOSOL. RXN0-4961 (EC 3.1.11.-), encoded by dnaX.
- NAD+ + a [DNA ligase]-L-lysine → a [DNA ligase]-N6-(5'-adenylyl)-L-lysine + beta-nicotinamide D-ribonucleotide + 2 H+ in the CCO-CYTOSOL. RXN-17920, encoded by ligA.
- a [DNA]-3'-hydroxyl + a 5'-phospho-[DNA] + NAD+ → a deoxyribonucleic acid + AMP + beta-nicotinamide D-ribonucleotide + H+ in the CCO-CYTOSOL. DNA joinase (EC 6.5.1.6), encoded by ligA.
- a folate + NADPH + H+ → a 7,8-dihydrofolate + NADP+ in the CCO-CYTOSOL. RXN-18357 (EC 1.5.1.3), encoded by MPN_RS01805.
- a 2-thiouridine34 in tRNA + a 5,10-methylenetetrahydrofolate + ammonium + GTP + H2O ⇌ a 5-(aminomethyl)-2-thiouridine34 in tRNA + a 7,8-dihydrofolate + GDP + phosphate in the CCO-CYTOSOL. RXN0-7083, encoded by mnmE or mnmG.
- a DNA containing an apurinic/apyrimidinic site + H2O → a 5'-deoxyribose-5-phosphate-[DNA] + a [DNA]-3'-hydroxyl + H+ in the CCO-CYTOSOL. RXN-20410 (EC 3.1.21.2), encoded by MPN_RS01840.
- a DNA segment ⇌ a DNA segment in reverse orientation in the CCO-CYTOSOL. RXN0-5100 (EC 5.99.1.-), encoded by recA.
- a double stranded DNA + ATP → a negatively supercoiled DNA + ADP + phosphate in the CCO-CYTOSOL. 5.99.1.3-RXN (EC 5.6.2.2), encoded by gyrB or gyrA or parE or parC.
- a negatively supercoiled DNA ⇌ a relaxed DNA in the CCO-CYTOSOL. 5.99.1.2-RXN (EC 5.6.2.1), encoded by parE or parC or topA.
- a peptide with an N-terminal L-methionine + H2O → L-methionine + a peptide in the CCO-CYTOSOL. 3.4.11.18-RXN, encoded by map.
- a peptide with an N-terminal Xaa-L-proline + H2O → a proteinogenic amino acid + a peptide with an N-terminal L-proline + H+ in the CCO-CYTOSOL. 3.4.11.9-RXN, encoded by MPN_RS02685.
- a protein + 2 H2O + ATP → 2 a peptide + ADP + phosphate + 3 H+ in the CCO-CYTOSOL. 3.4.21.53-RXN, encoded by lon.
- a protein + 2 H2O + ATP → 2 a peptide + ADP + phosphate + 3 H+ in the CCO-CYTOSOL. RXN-21299 (EC 3.4.24.-), encoded by ftsH.
- a protein aggregate + ATP + H2O → an unfolded protein + ADP + phosphate + H+ in the CCO-CYTOSOL. RXN185E-10, encoded by clpB.
- a purine base lesion in DNA + H2O → a [DNA]-nucleotide-3'-phosphate + a 5'-phospho-[DNA] + 4-oxo-2-pentenal + a modified nucleobase in the CCO-CYTOSOL. RXN-21266 (EC 3.2.2.23), encoded by mutM.
- a ring-opened 7-methylguanine in DNA + H2O → 2,6-diamino-4-hydroxy-5-(N-methyl)formamidopyrimidine + a 5'-phospho-[DNA] + a [DNA]-nucleotide-3'-phosphate + 4-oxo-2-pentenal + 2 H+ in the CCO-CYTOSOL. 3.2.2.23-RXN, encoded by mutM.
- a tRNA precursor with a 5' extension and a short 3' extension + H2O → a tRNA precursor with a short 3' extension + a tRNA fragment in the CCO-CYTOSOL. 3.1.26.5-RXN, encoded by rnpA.
- a uridine34 in tRNA + a [protein]-S-sulfanyl-L-cysteine + ATP + a reduced two electron carrier → a 2-thiouridine34 in tRNA + a [protein]-L-cysteine + AMP + diphosphate + an oxidized electron carrier + H+ in the CCO-CYTOSOL. RXN-16820 (EC 2.8.1.13), encoded by mnmA.
- a [protein] N-terminal-formyl-L-methionine + H2O ⇌ an N-terminal L-methionyl-[protein] + formate in the CCO-CYTOSOL. 3.5.1.88-RXN, encoded by def.
- a [protein]-L-proline (omega = 180) ⇌ a [protein]-L-proline (omega = 0) in the CCO-CYTOSOL. Peptidylproline cis-trans-isomerase (EC 5.2.1.8), encoded by tig.
- acetic acid ⇌ acetate + H+ in the CCO-CYTOSOL. RXN-22319, no gene assigned.
- adenosine 3',5'-bisphosphate + H2O → phosphate + AMP in the CCO-CYTOSOL. 325-BISPHOSPHATE-NUCLEOTIDASE-RXN (EC 3.1.3.7), encoded by MPN_RS00805 or MPN_RS03155.
- ammonia + H+ ⇌ ammonium in the CCO-CYTOSOL. RXN-11811, no gene assigned.
- an (R)-2-halocarboxylate + H2O → a (2R)-2-hydroxyfatty acid + a halide anion + H+ in the CCO-CYTOSOL. (S)-2-haloacid dehalogenase (configuration-retaining) (EC 3.8.1.11), encoded by MPN_RS02145 or MPN_RS02155.
- an (R)-2-halocarboxylate + H2O → an (S)-2-hydroxycarboxylate + a halide anion + H+ in the CCO-CYTOSOL. (R,S)-2-haloacid dehalogenase (configuration-inverting) (EC 3.8.1.10, 3.8.1.9), encoded by MPN_RS02145 or MPN_RS02155.
- an (S)-2-halocarboxylate + H2O → a (2R)-2-hydroxyfatty acid + a halide anion + H+ in the CCO-CYTOSOL. 2-HALOACID-DEHALOGENASE-RXN (EC 3.8.1.10), encoded by MPN_RS02145 or MPN_RS02155.
- an (S)-2-halocarboxylate + H2O → an (S)-2-hydroxycarboxylate + a halide anion + H+ in the CCO-CYTOSOL. 3.8.1.11-RXN, encoded by MPN_RS02145 or MPN_RS02155.
- an sn-glycero-3-phospho-N-(acyl)ethanolamine + H2O → an N-acylethanolamine + sn-glycerol 3-phosphate + H+ in the CCO-CYTOSOL. RXN-20557 (EC 3.1.4.46), encoded by glpQ.
- an aminopeptidase substrate + H2O → a peptide + a proteinogenic amino acid + 2 H+ in the CCO-CYTOSOL. RXN0-5051 (EC 3.4.11.-), encoded by pip.
- an [L-cysteine desulfurase]-S-sulfanyl-L-cysteine + a [bis(guanylyl molybdopterin) cofactor chaperone]-L-cysteine → an [L-cysteine desulfurase]-L-cysteine + a [bis(guanylyl molybdopterin) cofactor chaperone]-S-sulfanyl-L-cysteine in the CCO-CYTOSOL. RXN-21565, encoded by MPN_RS02775.
- an [L-cysteine desulfurase]-S-sulfanyl-L-cysteine + an unsulfurated ⇌ an [L-cysteine desulfurase]-L-cysteine + a sulfurated in the CCO-CYTOSOL. RXN-12587, encoded by MPN_RS02775.
- an [L-cysteine desulfurase]-S-sulfanyl-L-cysteine + a [molybdopterin synthase sulfurtransferase]-L-cysteine → an [L-cysteine desulfurase]-L-cysteine + a [molybdopterin synthase sulfurtransferase]-S-sulfanyl-L-cysteine in the CCO-CYTOSOL. RXN-22697, encoded by MPN_RS02775.
- 2 H+ + methyl red + 2 NADH → anthranilate + N,N-dimethyl-1,4-phenylenediamine + 2 NAD+ in the CCO-CYTOSOL. RXN0-5375 (EC 1.7.1.17), encoded by MPN_RS02735.
- ATP + H2O + a supercoiled duplex DNA → ADP + phosphate + 2 a single stranded DNA in the CCO-CYTOSOL. RXN0-4261 (EC 5.6.2.3), encoded by MPN_RS01295 or ruvA or ruvB.
- a single stranded DNA + a ribonucleoside triphosphate → ssDNA/pppN(pN)n-1 hybrid + diphosphate in the CCO-CYTOSOL. RXN0-5021 (EC 2.7.7.102), encoded by dnaG.
- carbamate + H2O + H+ ⇌ ammonium + hydrogencarbonate in the CCO-CYTOSOL. RXN-19659, encoded by arcC.
- carbonic acid ⇌ hydrogencarbonate + H+ in the CCO-CYTOSOL. RXN-18031, no gene assigned.
- hydrogencarbonate ⇌ carbonate + H+ in the CCO-CYTOSOL. RXN-18032, no gene assigned.
- carbamoyl phosphate → cyanate + phosphate + H+ in the CCO-CYTOSOL. RXN-17753, no gene assigned.
- CTP + a 1-acyl-2-arachidonoyl-sn-glycerol 3-phosphate + H+ → a CDP-1-acyl-2-arachidonoyl-glycerol + diphosphate in the CCO-CYTOSOL. RXN-20524 (EC 2.7.7.41), encoded by MPN_RS03605.
- CTP + a 2,3,4-saturated 1,2-diacyl-sn-glycerol 3-phosphate + H+ → diphosphate + a CDP-2,3,4-saturated-diacylglycerol in the CCO-CYTOSOL. phosphatidate cytidylyltransferase (EC 2.7.7.41), encoded by MPN_RS03605.
- D-erythrose 4-phosphate ⇌ D-threose 4-phosphate in the CCO-CYTOSOL. RXN-22715 (EC 5.1.3.1), encoded by MPN_RS01390.
- D-sedoheptulose 1-phosphate ⇌ glycerone phosphate + D-erythrose in the CCO-CYTOSOL. RXN-19916 (EC 4.1.2.13), encoded by fba.
- dihydrogen phosphate ⇌ phosphate + H+ in the CCO-CYTOSOL. RXN-22388, no gene assigned.
- DL-allothreonine → acetaldehyde + glycine in the CCO-CYTOSOL. RXN0-5234 (EC 4.1.2.-), encoded by glyA.
- glycerophosphoglycerol + H2O → glycerol + sn-glycerol 3-phosphate + H+ in the CCO-CYTOSOL. Glycerophosphodiester phosphodiesterase (Glycerophosphoglycerol) (EC 3.1.4.46), encoded by glpQ.
- glycerophosphoserine + H2O → sn-glycerol 3-phosphate + L-serine + H+ in the CCO-CYTOSOL. Glycerophosphodiester phosphodiesterase (Glycerophosphoserine) (EC 3.1.4.46), encoded by glpQ.
- hydrosulfide ⇌ S2- + H+ in the CCO-CYTOSOL. RXN-22287, no gene assigned.
- hydrosulfide + H+ ⇌ hydrogen sulfide in the CCO-CYTOSOL. RXN-22286, no gene assigned.
- NADPH → 1,2-dihydro-beta-NADP in the CCO-CYTOSOL. RXN-16765, no gene assigned.
- RNase II degradation substrate mRNA + H2O → a nucleoside 5'-monophosphate in the CCO-CYTOSOL. 3.1.13.1-RXN, encoded by rnr.
- RNase III mRNA processing substrate + 2 H2O → RNase III processing product mRNA + 2 an mRNA fragment in the CCO-CYTOSOL. 3.1.26.3-RXN, encoded by rnc.
- RNase R degradation substrate RNA + H2O → a nucleoside 5'-monophosphate + a diribonucleotide in the CCO-CYTOSOL. RXN0-7023 (EC 3.1.13.-), encoded by rnr.
- roseoflavin + ATP → roseoflavin 5'-phosphate + ADP + H+ in the CCO-CYTOSOL. RXN-18510 (EC 2.7.1.26), encoded by ribF.
- roseoflavin 5'-phosphate + ATP + H+ → roseoflavin adenine dinucleotide + diphosphate in the CCO-CYTOSOL. RXN-18511 (EC 2.7.7.2), encoded by ribF.
- alpha-D-glucose 1,6-bisphosphate + a phosphoglucomutase ⇌ D-glucopyranose 6-phosphate + a phosphorylated phosphoglucomutase in the CCO-CYTOSOL. RXN-16998, encoded by MPN_RS00365.
- a phosphorylated phosphoglucomutase + alpha-D-glucopyranose 1-phosphate ⇌ alpha-D-glucose 1,6-bisphosphate + a phosphoglucomutase in the CCO-CYTOSOL. RXN-16997, encoded by MPN_RS00365.
- a 5-methyltetrahydrofolate + cob(I)alamin-[methionine synthase] + H+ → a tetrahydrofolate + methylcob(III)alamin-[methionine synthase] in the CCO-CYTOSOL. RXN-21539, no gene assigned.
- methylcob(III)alamin-[methionine synthase] + L-homocysteine → cob(I)alamin-[methionine synthase] + L-methionine + H+ in the CCO-CYTOSOL. RXN-21538, no gene assigned.

Genes: MPN_RS00365, cdaM, dnaN, MPN_RS00035, polC, MPN_RS02130, MPN_RS02535, MPN_RS03095, dnaX, mnmE, mnmG, rnmV, mutM, MPN_RS01805, MPN_RS01840, recA, gyrB, gyrA, parE, parC, MPN_RS03155, MPN_RS00805, topA, map, MPN_RS02685, lon, ftsH, clpB, dnaG, rnpA, mnmA, ligA, def, tig, MPN_RS02145, MPN_RS02155, glpQ, pip, MPN_RS02775, MPN_RS02735, MPN_RS01295, ruvA, ruvB, arcC, MPN_RS03605, MPN_RS01390, fba, glyA, rnr, rnc, ribF